Escherichia coli UTI89 UPEC (Bhagyasri20/ScRNA_seq): Pyrimidine catabolism
Organism: Escherichia coli UTI89
3 reactions and 3 genes.
The model file names no subsystems; reactions are grouped by the subsystem or pathway that their identifiers have in BiGG, VMH, KEGG or MetaCyc, so a group may be only a fragment of its pathway.

- 5,6-dihydrouracil + NADP+ <-> H+ + NADPH + Uracil in the cytosol. Dihydrouracil Dehydrogenase (NADP) (EC 1.3.1.2), encoded by 364106.8.peg.2451. Rhea 18093, 18094; KEGG R00978; MetaNetX MNXR198955.
- 5,6-dihydrothymine + NADP+ <-> H+ + NADPH + Thymine in the cytosol. Dihydrothymin Dehydrogenase (NADP) (EC 1.3.1.2), encoded by 364106.8.peg.2451. MetaNetX MNXR204649.
- 5-Methylcytosine + H+ + H2O -> Ammonium + Thymine in the cytosol. 5-Methylcytosine aminohydrolase, encoded by 364106.8.peg.462 or 364106.8.peg.479. Rhea 30759, 30760; KEGG R01411; MetaNetX MNXR195498.

Genes: 364106.8.peg.2451, 364106.8.peg.462, 364106.8.peg.479